Secondary Metabolites: Valine and L-Leucine Biosynthesis from Pyruvate (SMP0468289)

Organism: Klebsiella pneumoniae BIDMC 31
Category: Metabolite Pathway / Metabolic
Propagated by homology from SMP0000994

Summary:
The biosynthesis of Valine and L-leucine from pyruvic acid starts with pyruvic acid interacting with a hydrogen ion through a acetolactate synthase / acetohydroxybutanoate synthase resulting in a release of a carbon dioxide, a (S)-2-acetolactate. The latter compound then interacts with a hydrogen ion through a NADPH-driven acetohydroxy acid isomeroreductase resulting in the release of a NADP, a (R) 2,3-dihydroxy-3-methylvalerate. The latter compound is then dehydrated by a dihydroxy acid dehydratase resulting in the release of a water molecule an 3-methyl-2-oxovaleric acid. The 3-methyl-2-oxovaleric acid can produce an L-valine by interacting with a L-glutamic acid through a Valine Transaminase resulting in the release of a Oxoglutaric acid and a L-valine. The 3-methyl-2-oxovaleric acid then interacts with an acetyl-CoA and a water molecule through a 2-isopropylmalate synthase resulting in the release of a hydrogen ion, a Coenzyme A and a 2-Isopropylmalic acid. The isopropylimalic acid is then hydrated by interacting with a isopropylmalate isomerase resulting in a 3-isopropylmalate. This compound then interacts with an NAD driven 3-isopropylmalate dehydrogenase resulting in a NADH, a hydrogen ion and a 2-isopropyl-3-oxosuccinate. The latter compound then interacts with hydrogen ion spontaneously resulting in a carbon dioxide and a ketoleucine. The ketoleucine then interacts with a L-glutamic acid through a branched-chain amino-acid aminotransferase resulting in the oxoglutaric acid and L-leucine.